Amino sugar and nucleotide sugar metabolism in an organism or community that the file does not name
Subsystem of bin15_IDBA_re-assembly_contigs.fa_assembly.RAST.mdl (vicru93/Community-scale-metabolic-modelling-in-AD), a genome-scale metabolic model of an organism or community that the file does not name. It holds 10 reactions and 12 genes.
The model file names no subsystems; reactions are grouped by the subsystem or pathway that their identifiers have in BiGG, VMH, KEGG or MetaCyc, so a group may be only a fragment of its pathway.

- NADP + UDP-MurNAc ⇌ NADPH + H+ + UDP-N-acetylglucosamine enolpyruvate in the cytosol. UDP-N-acetylmuramate:NADP+ oxidoreductase (EC 1.1.1.158, 1.3.1.98), encoded by (bin15_IDBA_re-assembly_contigs.fa_assembly.RAST.CDS.38_mRNA and bin15_IDBA_re-assembly_contigs.fa_assembly.RAST.CDS.38) or bin15_IDBA_re-assembly_contigs.fa_assembly.RAST.CDS.38.
- H2O + Chitobiose → 2 N-Acetyl-D-glucosamine in the cytosol. chitobiose N-acetylglucosaminohydrolase (EC 3.2.1.52), encoded by bin15_IDBA_re-assembly_contigs.fa_assembly.RAST.CDS.639 and bin15_IDBA_re-assembly_contigs.fa_assembly.RAST.CDS.639_mRNA.
- D-Glucosamine phosphate → D-Glucosamine1-phosphate in the cytosol. D-Glucosamine 1-phosphate 1,6-phosphomutase (EC 5.4.2.10), no gene assigned.
- Acetyl-CoA + D-Glucosamine1-phosphate → CoA + H+ + N-Acetyl-D-glucosamine1-phosphate in the cytosol. Acetyl-CoA:D-glucosamine-1-phosphate N-acetyltransferase (EC 2.3.1.157), encoded by bin15_IDBA_re-assembly_contigs.fa_assembly.RAST.CDS.109.
- UTP + N-Acetyl-D-glucosamine1-phosphate → PPi + UDP-N-acetylglucosamine in the cytosol. UTP:N-acetyl-alpha-D-glucosamine-1-phosphate uridylyltransferase (EC 2.7.7.23), encoded by bin15_IDBA_re-assembly_contigs.fa_assembly.RAST.CDS.109.
- H2O + UDP-N-acetylglucosamine → UDP + N-Acetyl-D-mannosamine in the cytosol. UDP-N-acetyl-D-glucosamine 2-epimerase (EC 3.2.1.183, 5.1.3.14), encoded by bin15_IDBA_re-assembly_contigs.fa_assembly.RAST.CDS.92 and bin15_IDBA_re-assembly_contigs.fa_assembly.RAST.CDS.92_mRNA and bin15_IDBA_re-assembly_contigs.fa_assembly.RAST.CDS.264_mRNA and bin15_IDBA_re-assembly_contigs.fa_assembly.RAST.CDS.264.
- H2O + Phosphoenolpyruvate + N-Acetyl-D-mannosamine → Phosphate + Neu5Ac in the cytosol. phosphoenolpyruvate:N-acetyl-D-mannosamine C-(1-carboxyvinyl)transferase (phosphate-hydrolysing, 2-carboxy-2-oxoethyl-forming) (EC 4.1.3.19, 2.5.1.56), encoded by bin15_IDBA_re-assembly_contigs.fa_assembly.RAST.CDS.146.
- UDP-N-acetylglucosamine ⇌ UDP-N-acetyl-D-mannosamine in the cytosol. UDP-N-acetyl-D-glucosamine 2-epimerase (EC 5.1.3.14), encoded by bin15_IDBA_re-assembly_contigs.fa_assembly.RAST.CDS.92 and bin15_IDBA_re-assembly_contigs.fa_assembly.RAST.CDS.92_mRNA and bin15_IDBA_re-assembly_contigs.fa_assembly.RAST.CDS.264_mRNA and bin15_IDBA_re-assembly_contigs.fa_assembly.RAST.CDS.264.
- H2O + 2 NAD + UDP-N-acetyl-D-mannosamine ⇌ 2 NADH + 3 H+ + UDP-N-acetyl-D-mannosaminouronate in the cytosol. UDP-N-acetyl-D-mannosamine:NAD+ 1-oxidoreductase (EC 1.1.1.-, 1.1.1.336), encoded by (bin15_IDBA_re-assembly_contigs.fa_assembly.RAST.CDS.265 and bin15_IDBA_re-assembly_contigs.fa_assembly.RAST.CDS.265_mRNA) or bin15_IDBA_re-assembly_contigs.fa_assembly.RAST.CDS.265.
- UDP-N-acetylglucosamine + Phosphoenolpyruvate → Phosphate + UDP-N-acetylglucosamine enolpyruvate in the cytosol. Phosphoenolpyruvate:UDP-N-acetyl-D-glucosamine 1-carboxyvinyl-transferase (EC 2.5.1.7), no gene assigned.

Genes: bin15_IDBA_re-assembly_contigs.fa_assembly.RAST.CDS.92, bin15_IDBA_re-assembly_contigs.fa_assembly.RAST.CDS.92_mRNA, bin15_IDBA_re-assembly_contigs.fa_assembly.RAST.CDS.264_mRNA, bin15_IDBA_re-assembly_contigs.fa_assembly.RAST.CDS.264, bin15_IDBA_re-assembly_contigs.fa_assembly.RAST.CDS.265, bin15_IDBA_re-assembly_contigs.fa_assembly.RAST.CDS.265_mRNA, bin15_IDBA_re-assembly_contigs.fa_assembly.RAST.CDS.146, bin15_IDBA_re-assembly_contigs.fa_assembly.RAST.CDS.38_mRNA, bin15_IDBA_re-assembly_contigs.fa_assembly.RAST.CDS.38, bin15_IDBA_re-assembly_contigs.fa_assembly.RAST.CDS.639, bin15_IDBA_re-assembly_contigs.fa_assembly.RAST.CDS.639_mRNA, bin15_IDBA_re-assembly_contigs.fa_assembly.RAST.CDS.109